Biosynthesis of unsaturated fatty acids in Saccharomyces cerevisiae S288C
Subsystem of The Consensus Genome-Scale Metabolic Model of Yeast (hongzhonglu/digital_cell_course), a genome-scale metabolic model of Saccharomyces cerevisiae S288C. It holds 16 reactions and 3 genes.

1. peroxisomal acyl-CoA thioesterase, EC 3.1.2.2
   decanoyl-CoA + H2O => CoA + decanoate + H+  (peroxisome)
   Genes: TES1
   Evidence: PMID 10092594

2. peroxisomal acyl-CoA thioesterase, EC 3.1.2.2
   H2O + lauroyl-CoA => CoA + H+ + laurate  (peroxisome)
   Genes: TES1
   Evidence: PMID 10092594

3. peroxisomal acyl-CoA thioesterase, EC 3.1.2.2
   H2O + palmitoyl-CoA => CoA + H+ + palmitate  (peroxisome)
   Genes: TES1
   Evidence: PMID 10092594

4. peroxisomal acyl-CoA thioesterase, EC 3.1.2.2
   H2O + myristoyl-CoA => CoA + H+ + myristate  (peroxisome)
   Genes: TES1
   Evidence: PMID 10092594

5. peroxisomal acyl-CoA thioesterase, EC 3.1.2.2
   H2O + stearoyl-CoA => CoA + H+ + stearate  (peroxisome)
   Genes: TES1
   Evidence: PMID 10092594

6. peroxisomal acyl-CoA thioesterase, EC 3.1.2.2
   H2O + octanoyl-CoA => CoA + H+ + octanoate  (peroxisome)
   Genes: TES1
   Evidence: PMID 10092594

7. enoyl-ACP reductase (butanoyl-ACP), EC 1.3.1.104
   H+ + NADPH + trans-but-2-enoyl-ACP => NADP(+) + butanoyl-ACP  (mitochondrion)
   Genes: ETR1
   Evidence: PMID 11509667

8. enoyl-ACP reductase (hexanoyl-ACP), EC 1.3.1.104
   H+ + NADPH + trans-hex-2-enoyl-ACP => NADP(+) + hexanoyl-ACP  (mitochondrion)
   Genes: ETR1
   Evidence: PMID 11509667

9. enoyl-ACP reductase (octanoyl-ACP), EC 1.3.1.104
   H+ + NADPH + trans-oct-2-enoyl-ACP => NADP(+) + octanoyl-ACP  (mitochondrion)
   Genes: ETR1
   Evidence: PMID 11509667

10. palmitoyl-CoA desaturase (n-C16:0CoA -> n-C16:1CoA), ER membrane, EC 1.14.19.1
   H+ + palmitoyl-CoA + oxygen + NADH => 2 H2O + palmitoleoyl-CoA(4-) + NAD  (endoplasmic reticulum membrane)
   Genes: OLE1
   Evidence: PMID 22345606

11. stearoyl-CoA desaturase (n-C18:0CoA -> n-C18:1CoA), ER membrane, EC 1.14.19.1
   H+ + stearoyl-CoA + oxygen + NADH => 2 H2O + NAD + oleoyl-CoA  (endoplasmic reticulum membrane)
   Genes: OLE1
   Evidence: PMID 22345606

12. peroxisomal acyl-CoA thioesterase (4:0), EC 3.1.2.2
   H2O + butanoyl-CoA => CoA + 5 H+ + butyrate  (peroxisome)
   Genes: TES1
   Evidence: PMID 16490786
   Note: model.S(608,926) curated (PR #222)

13. peroxisomal acyl-CoA thioesterase (6:0), EC 3.1.2.2
   H2O + hexanoyl-CoA => CoA + 5 H+ + hexanoate  (peroxisome)
   Genes: TES1
   Evidence: PMID 16490786
   Note: model.S(608,927) curated (PR #222)

14. peroxisomal acyl-CoA thioesterase (16:1), EC 3.1.2.2
   H2O + palmitoleoyl-CoA(4-) => CoA + H+ + palmitoleate  (peroxisome)
   Genes: TES1
   Evidence: PMID 16490786

15. peroxisomal acyl-CoA thioesterase (18:1), EC 3.1.2.2
   H2O + oleoyl-CoA => CoA + H+ + oleate  (peroxisome)
   Genes: TES1
   Evidence: PMID 16490786

16. palmitoyl-CoA hydrolase, EC 3.1.2.-, 3.1.2.2
   H2O + trans-2,cis-9-octadecadienoyl-CoA => CoA + H+ + (9Z,12Z)-octadecadienoate  (cytoplasm)
   Note: metabolites observed in metabolomics data (PR #156)

Genes: TES1, ETR1, OLE1